# Cardiolipin Biosynthesis CL(a-13:0/15:0/16:0/18:0) (SMP0231998)

Organism: Homo sapiens
Category: Metabolite Pathway / Metabolic

## Summary
Cardiolipin (CL) is an important component of the inner mitochondrial membrane where it constitutes about 20% of the total lipid composition. It is essential for the optimal function of numerous enzymes that are involved in mitochondrial energy metabolism (Wikipedia). Cardiolipin biosynthesis occurs mainly in the mitochondria, but there also exists an alternative synthesis route for CDP-diacylglycerol that takes place in the endoplasmic reticulum. This second route may supplement this pathway. All membrane-localized enzymes are coloured dark green in the image. First, dihydroxyacetone phosphate (or glycerone phosphate) from glycolysis is used by the cytosolic enzyme glycerol-3-phosphate dehydrogenase [NAD(+)] to synthesize sn-glycerol 3-phosphate. Second, the mitochondrial outer membrane enzyme glycerol-3-phosphate acyltransferase esterifies an acyl-group to the sn-1 position of sn-glycerol 3-phosphate to form 1-acyl-sn-glycerol 3-phosphate (lysophosphatidic acid or LPA). Third, the enzyme 1-acyl-sn-glycerol-3-phosphate acyltransferase converts LPA into phosphatidic acid (PA or 1,2-diacyl-sn-glycerol 3-phosphate) by esterifying an acyl-group to the sn-2 position of the glycerol backbone. PA is then transferred to the inner mitochondrial membrane to continue cardiolipin synthesis. Fourth, magnesium-dependent phosphatidate cytidylyltransferase catalyzes the conversion of PA into CDP-diacylglycerol. Fifth, CDP-diacylglycerol--glycerol-3-phosphate 3-phosphatidyltransferase synthesizes phosphatidylglycerophosphate (PGP). Sixth, phosphatidylglycerophosphatase and protein-tyrosine phosphatase dephosphorylates PGP to form phosphatidylglycerol (PG). Last, cardiolipin synthase catalyzes the synthesis of cardiolipin by transferring a phosphatidyl group from a second CDP-diacylglycerol to PG. It requires a divalent metal cation cofactor.

## Reactions among these elements
1. Dihydroxyacetone phosphate + NADH => Glycerol 3-phosphate + NAD; catalysed by Glycerol-3-phosphate dehydrogenase [NAD(+)], cytoplasmic (GPD1)
2. Anteisotridecanoyl-CoA + Glycerol 3-phosphate => Coenzyme A + LysoPA(a-13:0/0:0); catalysed by Glycerol-3-phosphate acyltransferase (GPAM)

## Proteins
Glycerol-3-phosphate dehydrogenase [NAD(+)], cytoplasmic (GPD1, P21695); 1-Acyl-sn-glycerol-3-phosphate acyltransferase epsilon (AGPAT5, Q9NUQ2); Phosphatidate cytidylyltransferase 2 (CDS2, O95674); CDP-diacylglycerol--glycerol-3-phosphate 3-phosphatidyltransferase, mitochondrial (PGS1, Q32NB8); Phosphatidylglycerophosphatase and protein-tyrosine phosphatase 1 (PTPMT1, Q8WUK0); Cardiolipin synthase (CRLS1, Q9UJA2); Glycerol-3-phosphate acyltransferase

## Genes in the diagram
GPAM

## Metabolites
Anteisotridecanoyl-CoA; CDP-DG(16:0/18:0); Coenzyme A; Cytidine monophosphate; Cytidine triphosphate; Dihydroxyacetone phosphate; Glycerol 3-phosphate; Hydrogen Ion; LysoPA(a-13:0/0:0); NAD; NADH; Pentadecanoyl-CoA; PG(16:0/16:0); Phosphate; Pyrophosphate; Water

## References
PMID 16678169, PMID 21173190, PMID 22409430, PMID 18238778, PMID 16460752, PMID 24549054, PMID 7772607, PMID 14702039, PMID 17974005